bin28_SPAdes_re-assembly_contigs.fa_assembly.RAST.mdl (vicru93/Community-scale-metabolic-modelling-in-AD): Transport, Outer Membrane Porin
Organism: an organism or community that the file does not name
4 reactions and 2 genes.
The model file names no subsystems; reactions are grouped by the subsystem or pathway that their identifiers have in BiGG, VMH, KEGG or MetaCyc, so a group may be only a fragment of its pathway.

reaction | equation | compartment | EC | gene rule | PMID
rxn05206_c0: Potassium uptake | K+ [cytosol] → K+ [extracellular space] | several | 1.A.1.-.- | bin28_SPAdes_re-assembly_contigs.fa_assembly.RAST.CDS.1712 and bin28_SPAdes_re-assembly_contigs.fa_assembly.RAST.CDS.3278 | -
rxn08691_c0: hydrogen transport via diffusion (extracellular to periplasm) | H2 [cytosol] ⇌ H2 [extracellular space] | several | - | - | -
rxn09330_c0: thiosulfate transport via diffusion (extracellular to periplasm) | H2S2O3 [cytosol] ⇌ H2S2O3 [extracellular space] | several | - | - | -
rxn05222_c0: tryptophan uptake | L-Tryptophan [extracellular space] → L-Tryptophan [cytosol] | several | - | - | -

Genes: bin28_SPAdes_re-assembly_contigs.fa_assembly.RAST.CDS.1712, bin28_SPAdes_re-assembly_contigs.fa_assembly.RAST.CDS.3278